One subsystem of EMBL GEMs Megasphaera genomosp type 1 str 28L, a genome-scale metabolic model of Megasphaera genomosp type 1 str 28L: 9 reactions and 5 genes.
The model file names no subsystems; reactions are grouped by the subsystem or pathway that their identifiers have in BiGG, VMH, KEGG or MetaCyc, so a group may be only a fragment of its pathway.

- Acetyl-CoA + L-Homoserine ⇌ Coenzyme A + O Acetyl L homoserine in the cytosol. Homoserine O trans acetylase (EC 2.3.1.31), encoded by WP_007390911.1 or WP_009369650.1.
- Hydrogen sulfide + O Acetyl L homoserine → Acetate + H+ + L-Homocysteine in the cytosol. O acetylhomoserine  thiol  lyase (EC 2.5.1.49), encoded by WP_009369650.1.
- S-Adenosyl-L-homocysteine + H2O ⇌ Adenosine + L-Homocysteine in the cytosol. Adenosylhomocysteinase (EC 3.3.1.1), encoded by WP_007391338.1.
- 5-Methyltetrahydrofolate + L-Homocysteine → H+ + L-Methionine + 5,6,7,8-Tetrahydrofolate in the cytosol. Methionine synthase (EC 2.1.1.13), encoded by WP_009369911.1.
- ATP + H2O + L-Methionine → S-Adenosyl-L-methionine + Phosphate + Diphosphate in the cytosol. Methionine adenosyltransferase (EC 2.5.1.6), encoded by WP_007391392.1.
- S-Adenosyl-L-methionine + Cytosine ⇌ S-Adenosyl-L-homocysteine + H+ + 5-Methylcytosine in the cytosol. Cytosine 5 methyltransferase (EC 2.1.1.37), no gene assigned.
- 5-Methyltetrahydrofolate + L-Homocysteine → L-Methionine + 5,6,7,8-Tetrahydrofolate in the cytosol. METS (EC 2.1.1.13), encoded by WP_009369911.1.
- L-Homoserine + Succinyl-CoA → Coenzyme A + O-Succinyl-L-homoserine in the cytosol. Homoserine O-succinyltransferase (EC 2.3.1.46), encoded by WP_007390911.1.
- Hydrogen sulfide + O-Succinyl-L-homoserine → H+ + L-Homocysteine + Succinate in the cytosol. O-succinylhomoserine lyase (H2S) (EC 2.5.1.48), encoded by WP_009369650.1.

Genes: WP_007391338.1, WP_009369650.1, WP_007390911.1, WP_007391392.1, WP_009369911.1

Subsystem: Methionine Metabolism